A KEGG organism pathway
Organism: Lodderomyces beijingensis (Eukaryotes > Fungi > Ascomycetes > Pichiomycetes)
Projected from a reference pathway through KEGG orthologs, so not all of it need apply to this organism.

Reaction sequence 1
Step 1: Pyruvate => (S)-2-Acetolactate. (S)-2-Acetolactate + CO2 <=> 2 Pyruvate (R00226, EC 2.2.1.6). Catalysed by acetolactate synthase I/II/III large subunit: ILV2 (92208917); acetolactate synthase I/III small subunit: ILV6 (92210088).
Step 2: (S)-2-Acetolactate <=> 3-Hydroxy-3-methyl-2-oxobutanoic acid (R05071, EC 1.1.1.86). Catalysed by ketol-acid reductoisomerase: ILV5 (92209501).
Step 3: 3-Hydroxy-3-methyl-2-oxobutanoic acid => (R)-2,3-Dihydroxy-3-methylbutanoate. (R)-2,3-Dihydroxy-3-methylbutanoate + NADP+ <=> 3-Hydroxy-3-methyl-2-oxobutanoic acid + NADPH + H+ (R04440, EC 1.1.1.86). Catalysed by ketol-acid reductoisomerase: ILV5.
- Alternative to steps 2-3: (S)-2-Acetolactate => (R)-2,3-Dihydroxy-3-methylbutanoate. (R)-2,3-Dihydroxy-3-methylbutanoate + NADP+ <=> (S)-2-Acetolactate + NADPH + H+ (R04439, EC 1.1.1.86). Catalysed by ketol-acid reductoisomerase: ILV5.
Step 4: (R)-2,3-Dihydroxy-3-methylbutanoate => 3-Methyl-2-oxobutanoic acid. (R)-2,3-Dihydroxy-3-methylbutanoate <=> 3-Methyl-2-oxobutanoic acid + H2O (R04441, EC 4.2.1.9). Catalysed by dihydroxy-acid dehydratase: ILV3 (92210582).
Step 5: 3-Methyl-2-oxobutanoic acid <=> L-Valine. L-Valine + 2-Oxoglutarate <=> 3-Methyl-2-oxobutanoic acid + L-Glutamate (R01214, EC 2.6.1.42). Catalysed by branched-chain amino acid aminotransferase: BAT22 (92207376), BAT21 (92209555).
Step 6: New starting compound: 2-Oxobutanoate => (S)-2-Aceto-2-hydroxybutanoate. Pyruvate + 2-Oxobutanoate <=> (S)-2-Aceto-2-hydroxybutanoate + CO2 (R08648, EC 2.2.1.6). Catalysed by acetolactate synthase I/II/III large subunit: ILV2; acetolactate synthase I/III small subunit: ILV6.
Step 7: (S)-2-Aceto-2-hydroxybutanoate <=> (R)-3-Hydroxy-3-methyl-2-oxopentanoate (R05069, EC 1.1.1.86). Catalysed by ketol-acid reductoisomerase: ILV5.
Step 8: (R)-3-Hydroxy-3-methyl-2-oxopentanoate => (R)-2,3-Dihydroxy-3-methylpentanoate. (R)-2,3-Dihydroxy-3-methylpentanoate + NADP+ <=> (R)-3-Hydroxy-3-methyl-2-oxopentanoate + NADPH + H+ (R05068, EC 1.1.1.86). Catalysed by ketol-acid reductoisomerase: ILV5.
Step 9: (R)-2,3-Dihydroxy-3-methylpentanoate => (S)-3-Methyl-2-oxopentanoic acid. (R)-2,3-Dihydroxy-3-methylpentanoate <=> (S)-3-Methyl-2-oxopentanoic acid + H2O (R05070, EC 4.2.1.9). Catalysed by dihydroxy-acid dehydratase: ILV3.
Step 10: (S)-3-Methyl-2-oxopentanoic acid <=> L-Isoleucine. L-Isoleucine + 2-Oxoglutarate <=> (S)-3-Methyl-2-oxopentanoic acid + L-Glutamate (R02199, EC 2.6.1.42). Catalysed by branched-chain amino acid aminotransferase: BAT22, BAT21.

Reaction sequence 2 (genes listed for only part of it)
Step 1: L-Aspartate => 4-Phospho-L-aspartate. ATP + L-Aspartate <=> ADP + 4-Phospho-L-aspartate (R00480, EC 2.7.2.4). Catalysed by aspartate kinase: HOM3 (92209205).
Step 2: 4-Phospho-L-aspartate => L-Aspartate 4-semialdehyde. L-Aspartate 4-semialdehyde + Orthophosphate + NADP+ <=> 4-Phospho-L-aspartate + NADPH + H+ (R02291, EC 1.2.1.11). Catalysed by aspartate-semialdehyde dehydrogenase: HOM2 (92205561).
Step 3: L-Aspartate 4-semialdehyde => L-Homoserine. L-Homoserine + NAD+ <=> L-Aspartate 4-semialdehyde + NADH + H+ (R01773, EC 1.1.1.3). Catalysed by homoserine dehydrogenase: HOM6 (92208013). Alternatively: L-Homoserine + NADP+ <=> L-Aspartate 4-semialdehyde + NADPH + H+ (R01775, EC 1.1.1.3). Catalysed by homoserine dehydrogenase: HOM6.
Step 4: L-Homoserine => O-Succinyl-L-homoserine. Succinyl-CoA + L-Homoserine <=> CoA + O-Succinyl-L-homoserine (R01777, EC 2.3.1.46). Catalysed by homoserine O-acetyltransferase/O-succinyltransferase: MET2 (92206206).
Step 5: O-Succinyl-L-homoserine => L-Cystathionine. O-Succinyl-L-homoserine + L-Cysteine <=> L-Cystathionine + Succinate (R03260, EC 2.5.1.48). Catalysed by cystathionine gamma-synthase: STR2 (92208256).
Step 6: From the product of step 3: L-Homoserine => O-Phospho-L-homoserine. ATP + L-Homoserine <=> ADP + O-Phospho-L-homoserine (R01771, EC 2.7.1.39). Catalysed by homoserine kinase: LODBEIA_P00610 (92205257), LODBEIA_P11070 (92206303), LODBEIA_P12280 (92206424), LODBEIA_P20590 (92207255), LODBEIA_P31380 (92208334), LODBEIA_P38670 (92209063), LODBEIA_P46770 (92209873), LODBEIA_P47980 (92209994), LODBEIA_P57010 (92210897).
Step 7: O-Phospho-L-homoserine => L-Cystathionine. Reaction R13363. No gene is listed for this step.
Step 8: L-Cystathionine => L-Homocysteine. L-Cystathionine + H2O <=> L-Homocysteine + Ammonia + Pyruvate (R01286, EC 4.4.1.13). Catalysed by cysteine-S-conjugate beta-lyase: LODBEIA_P45270 (92209723).
Step 9: L-Homocysteine => L-Methionine. 5-Methyltetrahydropteroyltri-L-glutamate + L-Homocysteine <=> Tetrahydropteroyltri-L-glutamate + L-Methionine (R04405, EC 2.1.1.14). Catalysed by 5-methyltetrahydropteroyltriglutamate--homocysteine methyltransferase: MET6 (92206084).

Reaction sequence 3
Step 1: 5-Phospho-alpha-D-ribose 1-diphosphate => 1-(5-Phospho-D-ribosyl)-ATP. 1-(5-Phospho-D-ribosyl)-ATP + Diphosphate <=> ATP + 5-Phospho-alpha-D-ribose 1-diphosphate (R01071, EC 2.4.2.17). Catalysed by ATP phosphoribosyltransferase: HIS1 (92210565).
Step 2: 1-(5-Phospho-D-ribosyl)-ATP => Phosphoribosyl-AMP. 1-(5-Phospho-D-ribosyl)-ATP + H2O <=> Phosphoribosyl-AMP + Diphosphate (R04035, EC 3.6.1.31). Catalysed by phosphoribosyl-ATP pyrophosphohydrolase / phosphoribosyl-AMP cyclohydrolase / histidinol dehydrogenase: HIS4 (92210178).
Step 3: Phosphoribosyl-AMP => 5-(5-Phospho-D-ribosylaminoformimino)-1-(5-phosphoribosyl)-imidazole-4-carboxamide. Phosphoribosyl-AMP + H2O <=> 5-(5-Phospho-D-ribosylaminoformimino)-1-(5-phosphoribosyl)-imidazole-4-carboxamide (R04037, EC 3.5.4.19). Catalysed by phosphoribosyl-ATP pyrophosphohydrolase / phosphoribosyl-AMP cyclohydrolase / histidinol dehydrogenase: HIS4.
Step 4: 5-(5-Phospho-D-ribosylaminoformimino)-1-(5-phosphoribosyl)-imidazole-4-carboxamide <=> N-(5'-Phospho-D-1'-ribulosylformimino)-5-amino-1-(5''-phospho-D-ribosyl)-4-imidazolecarboxamide (R04640, EC 5.3.1.16). Catalysed by phosphoribosylformimino-5-aminoimidazole carboxamide ribotide isomerase: LODBEIA_P52330 (92210429).
Step 5: N-(5'-Phospho-D-1'-ribulosylformimino)-5-amino-1-(5''-phospho-D-ribosyl)-4-imidazolecarboxamide => D-erythro-1-(Imidazol-4-yl)glycerol 3-phosphate. N-(5'-Phospho-D-1'-ribulosylformimino)-5-amino-1-(5''-phospho-D-ribosyl)-4-imidazolecarboxamide + L-Glutamine <=> D-erythro-1-(Imidazol-4-yl)glycerol 3-phosphate + 1-(5'-Phosphoribosyl)-5-amino-4-imidazolecarboxamide + L-Glutamate (R04558, EC 4.3.2.10). Catalysed by imidazole glycerol-phosphate synthase: HIS7 (92211230).
Step 6: D-erythro-1-(Imidazol-4-yl)glycerol 3-phosphate => 3-(Imidazol-4-yl)-2-oxopropyl phosphate. D-erythro-1-(Imidazol-4-yl)glycerol 3-phosphate <=> 3-(Imidazol-4-yl)-2-oxopropyl phosphate + H2O (R03457, EC 4.2.1.19). Catalysed by imidazoleglycerol-phosphate dehydratase: HIS3 (92205317).
Step 7: 3-(Imidazol-4-yl)-2-oxopropyl phosphate => L-Histidinol phosphate. L-Histidinol phosphate + 2-Oxoglutarate <=> 3-(Imidazol-4-yl)-2-oxopropyl phosphate + L-Glutamate (R03243, EC 2.6.1.9). Catalysed by histidinol-phosphate aminotransferase: HIS5 (92210148).
Step 8: L-Histidinol phosphate => L-Histidinol. L-Histidinol phosphate + H2O <=> L-Histidinol + Orthophosphate (R03013, EC 3.1.3.15). Catalysed by histidinol-phosphatase (PHP family): LODBEIA_P60960 (92211292).
Step 9: L-Histidinol => L-Histidinal. L-Histidinol + NAD+ <=> L-Histidinal + NADH + H+ (R03012, EC 1.1.1.23). Catalysed by phosphoribosyl-ATP pyrophosphohydrolase / phosphoribosyl-AMP cyclohydrolase / histidinol dehydrogenase: HIS4.
Step 10: L-Histidinal => L-Histidine. L-Histidinal + H2O + NAD+ <=> L-Histidine + NADH + H+ (R01163, EC 1.1.1.23). Catalysed by phosphoribosyl-ATP pyrophosphohydrolase / phosphoribosyl-AMP cyclohydrolase / histidinol dehydrogenase: HIS4.

Reaction sequence 4
Step 1: Phosphoenolpyruvate + D-Erythrose 4-phosphate => 2-Dehydro-3-deoxy-D-arabino-heptonate 7-phosphate. Phosphoenolpyruvate + D-Erythrose 4-phosphate + H2O <=> 2-Dehydro-3-deoxy-D-arabino-heptonate 7-phosphate + Orthophosphate (R01826, EC 2.5.1.54). Catalysed by 3-deoxy-7-phosphoheptulonate synthase: ARO4 (92207855), ARO3 (92209640).
Step 2: 2-Dehydro-3-deoxy-D-arabino-heptonate 7-phosphate => 3-Dehydroquinate. 2-Dehydro-3-deoxy-D-arabino-heptonate 7-phosphate <=> 3-Dehydroquinate + Orthophosphate (R03083, EC 4.2.3.4). Catalysed by pentafunctional AROM polypeptide: ARO1 (92210017).
Step 3: 3-Dehydroquinate => 3-Dehydroshikimate. 3-Dehydroquinate <=> 3-Dehydroshikimate + H2O (R03084, EC 4.2.1.10). Catalysed by pentafunctional AROM polypeptide: ARO1.
Step 4: 3-Dehydroshikimate => Shikimate. Shikimate + NADP+ <=> 3-Dehydroshikimate + NADPH + H+ (R02413, EC 1.1.1.25). Catalysed by pentafunctional AROM polypeptide: ARO1.
Step 5: Shikimate => Shikimate 3-phosphate. ATP + Shikimate <=> ADP + Shikimate 3-phosphate (R02412, EC 2.7.1.71). Catalysed by pentafunctional AROM polypeptide: ARO1.
Step 6: Shikimate 3-phosphate => 5-O-(1-Carboxyvinyl)-3-phosphoshikimate. Phosphoenolpyruvate + Shikimate 3-phosphate <=> Orthophosphate + 5-O-(1-Carboxyvinyl)-3-phosphoshikimate (R03460, EC 2.5.1.19). Catalysed by pentafunctional AROM polypeptide: ARO1.
Step 7: 5-O-(1-Carboxyvinyl)-3-phosphoshikimate => Chorismate. 5-O-(1-Carboxyvinyl)-3-phosphoshikimate <=> Chorismate + Orthophosphate (R01714, EC 4.2.3.5). Catalysed by chorismate synthase: ARO2 (92207030).

Reaction sequence 5
Step 1: 2-Oxoglutarate + Acetyl-CoA => (R)-2-Hydroxybutane-1,2,4-tricarboxylate. Acetyl-CoA + H2O + 2-Oxoglutarate <=> (R)-2-Hydroxybutane-1,2,4-tricarboxylate + CoA (R00271, EC 2.3.3.14). Catalysed by homocitrate synthase: LYS21 (92207809), LYS22 (92209571).
Step 2: (R)-2-Hydroxybutane-1,2,4-tricarboxylate => (Z)-But-1-ene-1,2,4-tricarboxylate. (R)-2-Hydroxybutane-1,2,4-tricarboxylate <=> (Z)-But-1-ene-1,2,4-tricarboxylate + H2O (R03444, EC 4.2.1.-). Catalysed by homoaconitase: ACO2 (92206901).
Step 3: (Z)-But-1-ene-1,2,4-tricarboxylate => Homoisocitrate. Homoisocitrate <=> (Z)-But-1-ene-1,2,4-tricarboxylate + H2O (R04371, EC 4.2.1.36). Catalysed by homoaconitate hydratase: LYS4 (92209228).
Step 4: Homoisocitrate => 2-Oxoadipate. Homoisocitrate + NAD+ <=> 2-Oxoadipate + CO2 + NADH + H+ (R01934, EC 1.1.1.87). Catalysed by homoisocitrate dehydrogenase: LYS12 (92206101).
Step 5: 2-Oxoadipate <=> L-2-Aminoadipate. L-2-Aminoadipate + 2-Oxoglutarate <=> 2-Oxoadipate + L-Glutamate (R01939, EC 2.6.1.39). Catalysed by aromatic amino acid aminotransferase I / 2-aminoadipate transaminase: ARO8 (92209718).
Step 6: L-2-Aminoadipate => L-2-Aminoadipate adenylate. L-2-Aminoadipate + ATP <=> L-2-Aminoadipate adenylate + Diphosphate (R03098, EC 1.2.1.95). Catalysed by L-2-aminoadipate reductase: LYS2 (92208092).
Step 7: L-2-Aminoadipate adenylate => alpha-Aminoadipoyl-S-acyl enzyme. L-2-Aminoadipate adenylate + Holo-Lys2 <=> alpha-Aminoadipoyl-S-acyl enzyme + AMP (R04863, EC 1.2.1.95). Catalysed by L-2-aminoadipate reductase: LYS2.
Step 8: alpha-Aminoadipoyl-S-acyl enzyme => L-2-Aminoadipate 6-semialdehyde. alpha-Aminoadipoyl-S-acyl enzyme + NADPH + H+ <=> L-2-Aminoadipate 6-semialdehyde + Holo-Lys2 + NADP+ (R04390, EC 1.2.1.95). Catalysed by L-2-aminoadipate reductase: LYS2.
Step 9: L-2-Aminoadipate 6-semialdehyde => N6-(L-1,3-Dicarboxypropyl)-L-lysine. N6-(L-1,3-Dicarboxypropyl)-L-lysine + NADP+ + H2O <=> L-Glutamate + L-2-Aminoadipate 6-semialdehyde + NADPH + H+ (R02315, EC 1.5.1.10). Catalysed by saccharopine dehydrogenase (NADP+, L-glutamate forming): LYS9 (92208409).
Step 10: N6-(L-1,3-Dicarboxypropyl)-L-lysine => L-Lysine. N6-(L-1,3-Dicarboxypropyl)-L-lysine + NAD+ + H2O <=> L-Lysine + 2-Oxoglutarate + NADH + H+ (R00715, EC 1.5.1.7). Catalysed by saccharopine dehydrogenase (NAD+, L-lysine forming): LYS1 (92210479).

Reaction sequence 6
Step 1: Chorismate => Anthranilate. Chorismate + Ammonia <=> Anthranilate + Pyruvate + H2O (R00985, EC 4.1.3.27). Catalysed by anthranilate synthase / indole-3-glycerol phosphate synthase: TRP3 (92205813); anthranilate synthase component I: TRP2 (92206087). Alternatively: Chorismate + L-Glutamine <=> Anthranilate + Pyruvate + L-Glutamate (R00986, EC 4.1.3.27). Catalysed by anthranilate synthase / indole-3-glycerol phosphate synthase: TRP3; anthranilate synthase component I: TRP2.
Step 2: Anthranilate => N-(5-Phospho-D-ribosyl)anthranilate. N-(5-Phospho-D-ribosyl)anthranilate + Diphosphate <=> Anthranilate + 5-Phospho-alpha-D-ribose 1-diphosphate (R01073, EC 2.4.2.18). Catalysed by anthranilate phosphoribosyltransferase: TRP4 (92209200).
Step 3: N-(5-Phospho-D-ribosyl)anthranilate <=> 1-(2-Carboxyphenylamino)-1-deoxy-D-ribulose 5-phosphate (R03509, EC 5.3.1.24). Catalysed by phosphoribosylanthranilate isomerase: TRP1 (92208155).
Step 4: 1-(2-Carboxyphenylamino)-1-deoxy-D-ribulose 5-phosphate => Indoleglycerol phosphate. 1-(2-Carboxyphenylamino)-1-deoxy-D-ribulose 5-phosphate <=> Indoleglycerol phosphate + CO2 + H2O (R03508, EC 4.1.1.48). Catalysed by anthranilate synthase / indole-3-glycerol phosphate synthase: TRP3.
Step 5: Indoleglycerol phosphate => L-Tryptophan. L-Serine + Indoleglycerol phosphate <=> L-Tryptophan + D-Glyceraldehyde 3-phosphate + H2O (R02722, EC 4.2.1.20). Catalysed by tryptophan synthase: TRP5 (92210355).

Reaction sequence 7
Step 1: Glycerone phosphate <=> D-Glyceraldehyde 3-phosphate. D-Glyceraldehyde 3-phosphate <=> Glycerone phosphate (R01015, EC 5.3.1.1). Catalysed by triosephosphate isomerase (TIM): TPI1 (92208452).
Step 2: D-Glyceraldehyde 3-phosphate <=> 3-Phospho-D-glyceroyl phosphate. D-Glyceraldehyde 3-phosphate + Orthophosphate + NAD+ <=> 3-Phospho-D-glyceroyl phosphate + NADH + H+ (R01061, EC 1.2.1.12). Catalysed by glyceraldehyde 3-phosphate dehydrogenase (phosphorylating): TDH3 (92208387).
Step 3: 3-Phospho-D-glyceroyl phosphate <=> 3-Phospho-D-glycerate. ATP + 3-Phospho-D-glycerate <=> ADP + 3-Phospho-D-glyceroyl phosphate (R01512, EC 2.7.2.3). Catalysed by phosphoglycerate kinase: PGK1 (92209486).
Step 4: 3-Phospho-D-glycerate <=> 2-Phospho-D-glycerate. 2-Phospho-D-glycerate <=> 3-Phospho-D-glycerate (R01518, EC 5.4.2.11). Catalysed by 2,3-bisphosphoglycerate-dependent phosphoglycerate mutase: GPM2 (92207943), GPM1 (92209845).
Step 5: 2-Phospho-D-glycerate <=> Phosphoenolpyruvate. 2-Phospho-D-glycerate <=> Phosphoenolpyruvate + H2O (R00658, EC 4.2.1.11). Catalysed by enolase 1/2/3: ENO1 (92205661).
Step 6: Phosphoenolpyruvate => Pyruvate. ATP + Pyruvate <=> ADP + Phosphoenolpyruvate (R00200, EC 2.7.1.40). Catalysed by pyruvate kinase: CDC19 (92205534).

Reaction sequence 8
Step 1: L-Glutamate => N-Acetyl-L-glutamate. Acetyl-CoA + L-Glutamate <=> CoA + N-Acetyl-L-glutamate (R00259, EC 2.3.1.1). Catalysed by amino-acid N-acetyltransferase: ARG2 (92207841); glutamate N-acetyltransferase / amino-acid N-acetyltransferase: ECM42 (92211085).
Step 2: N-Acetyl-L-glutamate => N-Acetyl-L-glutamate 5-phosphate. ATP + N-Acetyl-L-glutamate <=> ADP + N-Acetyl-L-glutamate 5-phosphate (R02649, EC 2.7.2.8). Catalysed by N-acetyl-gamma-glutamyl-phosphate reductase / acetylglutamate kinase: ARG5,6 (92205617).
Step 3: N-Acetyl-L-glutamate 5-phosphate => N-Acetyl-L-glutamate 5-semialdehyde. N-Acetyl-L-glutamate 5-semialdehyde + Orthophosphate + NADP+ <=> N-Acetyl-L-glutamate 5-phosphate + NADPH + H+ (R03443, EC 1.2.1.38). Catalysed by N-acetyl-gamma-glutamyl-phosphate reductase / acetylglutamate kinase: ARG5,6.
Step 4: N-Acetyl-L-glutamate 5-semialdehyde => N-Acetylornithine. N-Acetylornithine + 2-Oxoglutarate <=> N-Acetyl-L-glutamate 5-semialdehyde + L-Glutamate (R02283, EC 2.6.1.11). Catalysed by acetylornithine aminotransferase: ARG8 (92210287).
Step 5: N-Acetylornithine => L-Ornithine. N-Acetylornithine + L-Glutamate <=> L-Ornithine + N-Acetyl-L-glutamate (R02282, EC 2.3.1.35). Catalysed by glutamate N-acetyltransferase / amino-acid N-acetyltransferase: ECM42.

Reaction sequence 9
Step 1: D-Fructose 6-phosphate + D-Glyceraldehyde 3-phosphate <=> D-Erythrose 4-phosphate + D-Xylulose 5-phosphate (R01067, EC 2.2.1.1). Catalysed by transketolase: TKL1 (92205912).
Step 2: D-Erythrose 4-phosphate + D-Fructose 6-phosphate <=> Sedoheptulose 7-phosphate + D-Glyceraldehyde 3-phosphate. Sedoheptulose 7-phosphate + D-Glyceraldehyde 3-phosphate <=> D-Erythrose 4-phosphate + D-Fructose 6-phosphate (R08575, EC 2.2.1.2). Catalysed by transaldolase: TAL1 (92206725).
Step 3: Sedoheptulose 7-phosphate + D-Glyceraldehyde 3-phosphate <=> D-Ribose 5-phosphate + D-Xylulose 5-phosphate (R01641, EC 2.2.1.1). Catalysed by transketolase: TKL1.
Step 4: D-Xylulose 5-phosphate <=> D-Ribulose 5-phosphate. D-Ribulose 5-phosphate <=> D-Xylulose 5-phosphate (R01529, EC 5.1.3.1). Catalysed by ribulose-phosphate 3-epimerase: LODBEIA_P57920 (92210988).
Step 5: D-Ribulose 5-phosphate <=> D-Ribose 5-phosphate. D-Ribose 5-phosphate <=> D-Ribulose 5-phosphate (R01056, EC 5.3.1.6). Catalysed by ribose 5-phosphate isomerase A: RKI1 (92207440).

Reaction sequence 10
Step 1: Oxaloacetate + Acetyl-CoA => Citrate. Citrate + CoA <=> Acetyl-CoA + H2O + Oxaloacetate (R00351, EC 2.3.3.1). Catalysed by citrate synthase: CIT1 (92206007).
Step 2: Citrate => Isocitrate. Citrate <=> cis-Aconitate + H2O (R01325, EC 4.2.1.3). Catalysed by aconitate hydratase: ACO1 (92207009). Then: Isocitrate <=> cis-Aconitate + H2O (R01900, EC 4.2.1.3). Catalysed by aconitate hydratase: ACO1. Alternatively: Citrate <=> Isocitrate (R01324, EC 4.2.1.3). Catalysed by aconitate hydratase: ACO1.
Step 3: Isocitrate => 2-Oxoglutarate. Isocitrate + NADP+ <=> Oxalosuccinate + NADPH + H+ (R01899, EC 1.1.1.42). Catalysed by isocitrate dehydrogenase: IDP1 (92205341), IDP2 (92206195). Then: Oxalosuccinate <=> 2-Oxoglutarate + CO2 (R00268, EC 1.1.1.42). Catalysed by isocitrate dehydrogenase: IDP1, IDP2. Alternatively: Isocitrate + NADP+ <=> 2-Oxoglutarate + CO2 + NADPH + H+ (R00267, EC 1.1.1.42). Catalysed by isocitrate dehydrogenase: IDP1, IDP2. Alternatively: Isocitrate + NAD+ <=> 2-Oxoglutarate + CO2 + NADH + H+ (R00709, EC 1.1.1.41). Catalysed by isocitrate dehydrogenase (NAD+): IDH1 (92205807), IDH2 (92209825).

Reaction sequence 11
Step 1: 3-Phospho-D-glycerate <=> 3-Phosphonooxypyruvate. 3-Phospho-D-glycerate + NAD+ <=> 3-Phosphonooxypyruvate + NADH + H+ (R01513, EC 1.1.1.95). Catalysed by D-3-phosphoglycerate dehydrogenase / 2-oxoglutarate reductase: SER33 (92205845).
Step 2: 3-Phosphonooxypyruvate <=> O-Phospho-L-serine. O-Phospho-L-serine + 2-Oxoglutarate <=> 3-Phosphonooxypyruvate + L-Glutamate (R04173, EC 2.6.1.52). Catalysed by phosphoserine aminotransferase: SER1 (92207741).
Step 3: O-Phospho-L-serine => L-Serine. O-Phospho-L-serine + H2O <=> L-Serine + Orthophosphate (R00582, EC 3.1.3.3). Catalysed by phosphoserine phosphatase: SER2 (92209612).

Reaction sequence 12
Step 1: Chorismate <=> Prephenate (R01715, EC 5.4.99.5). Catalysed by chorismate mutase: ARO7 (92205426).
Step 2: Prephenate => Phenylpyruvate. Prephenate <=> Phenylpyruvate + H2O + CO2 (R01373, EC 4.2.1.51). Catalysed by prephenate dehydratase: PHA2 (92207549).
Step 3: Phenylpyruvate => L-Phenylalanine. L-Phenylalanine + 2-Oxoglutarate <=> Phenylpyruvate + L-Glutamate (R00694, EC 2.6.1.1, 2.6.1.5, 2.6.1.57, 2.6.1.9). Catalysed by histidinol-phosphate aminotransferase: HIS5; aromatic amino acid aminotransferase I / 2-aminoadipate transaminase: ARO8; aspartate aminotransferase, cytoplasmic: AAT21 (92207031); aspartate aminotransferase, mitochondrial: AAT1 (92205674).

Reaction sequence 13
Step 1: Chorismate => Prephenate. Reaction R01715 (ARO7), as in step 1 of reaction sequence 12.
Step 2: Prephenate => 3-(4-Hydroxyphenyl)pyruvate. Prephenate + NADP+ <=> 3-(4-Hydroxyphenyl)pyruvate + CO2 + NADPH + H+ (R01730, EC 1.3.1.13). Catalysed by prephenate dehydrogenase (NADP+): TYR1 (92210074).
Step 3: 3-(4-Hydroxyphenyl)pyruvate => L-Tyrosine. L-Tyrosine + 2-Oxoglutarate <=> 3-(4-Hydroxyphenyl)pyruvate + L-Glutamate (R00734, EC 2.6.1.1, 2.6.1.5, 2.6.1.57, 2.6.1.9). Catalysed by histidinol-phosphate aminotransferase: HIS5; aromatic amino acid aminotransferase I / 2-aminoadipate transaminase: ARO8; aspartate aminotransferase, cytoplasmic: AAT21; aspartate aminotransferase, mitochondrial: AAT1.

Reaction sequence 14
Step 1: L-Glutamate => L-Glutamyl 5-phosphate. ATP + L-Glutamate <=> ADP + L-Glutamyl 5-phosphate (R00239, EC 2.7.2.11). Catalysed by glutamate 5-kinase: PRO1 (92207220).
Step 2: L-Glutamyl 5-phosphate => L-Glutamate 5-semialdehyde. L-Glutamate 5-semialdehyde + Orthophosphate + NADP+ <=> L-Glutamyl 5-phosphate + NADPH + H+ (R03313, EC 1.2.1.41). Catalysed by glutamate-5-semialdehyde dehydrogenase: PRO2 (92208360).
Step 3: L-Glutamate 5-semialdehyde => (S)-1-Pyrroline-5-carboxylate. L-Glutamate 5-semialdehyde <=> (S)-1-Pyrroline-5-carboxylate + H2O (R03314). Non-enzymatic.
Step 4: (S)-1-Pyrroline-5-carboxylate => L-Proline. L-Proline + NADP+ <=> (S)-1-Pyrroline-5-carboxylate + NADPH + H+ (R01251, EC 1.5.1.2). Catalysed by pyrroline-5-carboxylate reductase: PRO3 (92210153).

Reaction sequence 15
Step 1: Carbamoyl phosphate + L-Ornithine => L-Citrulline. Carbamoyl phosphate + L-Ornithine <=> Orthophosphate + L-Citrulline (R01398, EC 2.1.3.3). Catalysed by ornithine carbamoyltransferase: ARG3 (92209329).
Step 2: L-Citrulline + L-Aspartate => N-(L-Arginino)succinate. ATP + L-Citrulline + L-Aspartate <=> AMP + Diphosphate + N-(L-Arginino)succinate (R01954, EC 6.3.4.5). Catalysed by argininosuccinate synthase: ARG1 (92205764).
Step 3: N-(L-Arginino)succinate => L-Arginine + Fumarate. N-(L-Arginino)succinate <=> Fumarate + L-Arginine (R01086, EC 4.3.2.1). Catalysed by argininosuccinate lyase: ARG4 (92211288).

Reaction sequence 16
Step 1: L-Serine + L-Homocysteine => L-Cystathionine. L-Serine + L-Homocysteine <=> L-Cystathionine + H2O (R01290, EC 4.2.1.22). Catalysed by cystathionine beta-synthase: CYS4 (92208020).
Step 2: L-Cystathionine => L-Cysteine. L-Cystathionine + H2O <=> L-Cysteine + Ammonia + 2-Oxobutanoate (R01001, EC 4.4.1.1). Catalysed by cystathionine gamma-lyase: CYS3 (92207040).

Reaction sequence 17 (genes listed for only part of it)
Step 1: D-Ribulose 5-phosphate + Formaldehyde <=> D-arabino-Hex-3-ulose 6-phosphate. Reaction R05338. No gene is listed for this step.
Step 2: D-arabino-Hex-3-ulose 6-phosphate <=> D-Fructose 6-phosphate. Reaction R05339. No gene is listed for this step.
Step 3: D-Fructose 6-phosphate <=> D-Fructose 1,6-bisphosphate. ATP + D-Fructose 6-phosphate <=> ADP + D-Fructose 1,6-bisphosphate (R00756, EC 2.7.1.11). Catalysed by 6-phosphofructokinase 1: PFK1 (92210625), PFK2 (92211165).
Step 4: D-Fructose 1,6-bisphosphate <=> D-Glyceraldehyde 3-phosphate. D-Fructose 1,6-bisphosphate <=> Glycerone phosphate + D-Glyceraldehyde 3-phosphate (R01068, EC 4.1.2.13). Catalysed by fructose-bisphosphate aldolase, class II: FBA1 (92210192).

Further reactions
- L-Threonine => 2-Oxobutanoate. L-Threonine <=> 2-Oxobutanoate + Ammonia (R00996, EC 4.3.1.19). Catalysed by threonine dehydratase: ILV1 (92207743); L-serine/L-threonine ammonia-lyase: LODBEIA_P34820 (92208678), CHA1 (92209672).
- L-Methionine => S-Adenosyl-L-methionine. Orthophosphate + Diphosphate + S-Adenosyl-L-methionine <=> ATP + L-Methionine + H2O (R00177, EC 2.5.1.6). Catalysed by S-adenosylmethionine synthetase: SAM2 (92205416).
- L-Arginine => L-Ornithine + Urea. L-Arginine + H2O <=> L-Ornithine + Urea (R00551, EC 3.5.3.1). Catalysed by arginase: CAR1 (92210605).
- O-Phospho-L-homoserine => L-Threonine. O-Phospho-L-homoserine + H2O <=> L-Threonine + Orthophosphate (R01466, EC 4.2.3.1). Catalysed by threonine synthase: LODBEIA_P00030 (92205199), LODBEIA_P11650 (92206361), LODBEIA_P11700 (92206366), LODBEIA_P21170 (92207313), LODBEIA_P30800 (92208276), LODBEIA_P39250 (92209121), LODBEIA_P47350 (92209931), LODBEIA_P47400 (92209936), LODBEIA_P57590 (92210955).
- D-erythro-3-Methylmalate => 2-Oxobutanoate. 2-Oxobutanoate + CO2 + NADH + H+ <=> D-erythro-3-Methylmalate + NAD+ (R00994, EC 1.1.1.85). Catalysed by 3-isopropylmalate dehydrogenase: LEU2 (92211051).
- L-Arogenate => L-Phenylalanine. L-Arogenate <=> L-Phenylalanine + H2O + CO2 (R00691, EC 4.2.1.51). Catalysed by prephenate dehydratase: PHA2.
- O-Acetyl-L-serine + Hydrogen sulfide => L-Cysteine. O-Acetyl-L-serine + Hydrogen sulfide <=> L-Cysteine + Acetate (R00897, EC 2.5.1.47). Catalysed by cysteine synthase: LODBEIA_P42600 (92209456), LODBEIA_P58400 (92211036); O-acetylhomoserine/O-acetylserine sulfhydrylase: MET15 (92210157).
- D-Ribose 5-phosphate => 5-Phospho-alpha-D-ribose 1-diphosphate. ATP + D-Ribose 5-phosphate <=> AMP + 5-Phospho-alpha-D-ribose 1-diphosphate (R01049, EC 2.7.6.1). Catalysed by ribose-phosphate pyrophosphokinase: LODBEIA_P00110 (92205207), PRS1 (92205710), LODBEIA_P11570 (92206353), LODBEIA_P11780 (92206374), LODBEIA_P21090 (92207305), PRS5 (92207752), LODBEIA_P30880 (92208284), LODBEIA_P39170 (92209113), LODBEIA_P47270 (92209923), LODBEIA_P47480 (92209944), LODBEIA_P50010 (92210197), LODBEIA_P57510 (92210947).
- Pyruvate => Oxaloacetate. ATP + Pyruvate + HCO3- <=> ADP + Orthophosphate + Oxaloacetate (R00344, EC 6.4.1.1). Catalysed by pyruvate carboxylase: PYC2 (92210272).
- 3-Methyl-2-oxobutanoic acid => alpha-Isopropylmalate. alpha-Isopropylmalate + CoA <=> Acetyl-CoA + 3-Methyl-2-oxobutanoic acid + H2O (R01213, EC 2.3.3.13). Catalysed by 2-isopropylmalate synthase: LEU4 (92208150), LEU42 (92208773).
- alpha-Isopropylmalate => (2R,3S)-3-Isopropylmalate. (2R,3S)-3-Isopropylmalate <=> alpha-Isopropylmalate (R10170, EC 4.2.1.33). Catalysed by 3-isopropylmalate dehydratase: LEU1 (92206254).
- (2R,3S)-3-Isopropylmalate => 4-Methyl-2-oxopentanoate. (2R,3S)-3-Isopropylmalate + NAD+ <=> 4-Methyl-2-oxopentanoate + CO2 + NADH + H+ (R10052, EC 1.1.1.85). Catalysed by 3-isopropylmalate dehydrogenase: LEU2.
- L-Aspartate <=> Oxaloacetate. L-Aspartate + 2-Oxoglutarate <=> Oxaloacetate + L-Glutamate (R00355, EC 2.6.1.1). Catalysed by aspartate aminotransferase, cytoplasmic: AAT21; aspartate aminotransferase, mitochondrial: AAT1.
- L-Aspartate => L-Asparagine. ATP + L-Aspartate + L-Glutamine + H2O <=> AMP + Diphosphate + L-Asparagine + L-Glutamate (R00578, EC 6.3.5.4). Catalysed by asparagine synthase (glutamine-hydrolysing): ASN1 (92208840).
- L-Glutamate => L-Glutamine. ATP + L-Glutamate + Ammonia <=> ADP + Orthophosphate + L-Glutamine (R00253, EC 6.3.1.2). Catalysed by glutamine synthetase: GLN1 (92206652).
- L-Threonine <=> Glycine. L-Threonine <=> Glycine + Acetaldehyde (R00751, EC 4.1.2.48). Catalysed by threonine aldolase: GLY1 (92205956), LODBEIA_P16590 (92206855).
- Glycine <=> L-Serine. 5,10-Methylenetetrahydrofolate + Glycine + H2O <=> Tetrahydrofolate + L-Serine (R00945, EC 2.1.2.1). Catalysed by glycine hydroxymethyltransferase: SHM2 (92209269), LODBEIA_P60830 (92211279).
- L-Serine => Pyruvate. L-Serine <=> Pyruvate + Ammonia (R00220, EC 4.3.1.17, 4.3.1.19). Catalysed by threonine dehydratase: ILV1; L-serine/L-threonine ammonia-lyase: LODBEIA_P34820, CHA1.
- L-2-Aminoadipate => L-2-Aminoadipate 6-semialdehyde. L-2-Aminoadipate 6-semialdehyde + NADP+ + AMP + Diphosphate <=> L-2-Aminoadipate + NADPH + H+ + ATP (R11679, EC 1.2.1.95). Catalysed by L-2-aminoadipate reductase: LYS2.
- 2-Oxoglutarate <=> L-Glutamate. L-Alanine + 2-Oxoglutarate <=> Pyruvate + L-Glutamate (R00258, EC 2.6.1.2). Catalysed by alanine transaminase: ALT1 (92208719).
- (S)-1-Pyrroline-5-carboxylate => L-Proline. L-Proline + NAD+ <=> (S)-1-Pyrroline-5-carboxylate + NADH + H+ (R01248, EC 1.5.1.2). Catalysed by pyrroline-5-carboxylate reductase: PRO3.
- O-Phospho-L-serine => L-Cysteine. O-Phospho-L-serine + Hydrogen sulfide <=> L-Cysteine + Orthophosphate (R07274, EC 2.5.1.47). Catalysed by cysteine synthase: LODBEIA_P42600, LODBEIA_P58400.
- L-Histidinol => L-Histidine. L-Histidinol + 2 NAD+ + H2O <=> L-Histidine + 2 NADH + 2 H+ (R01158, EC 1.1.1.23). Catalysed by phosphoribosyl-ATP pyrophosphohydrolase / phosphoribosyl-AMP cyclohydrolase / histidinol dehydrogenase: HIS4.
- L-Leucine <=> 4-Methyl-2-oxopentanoate. L-Leucine + 2-Oxoglutarate <=> 4-Methyl-2-oxopentanoate + L-Glutamate (R01090, EC 2.6.1.42). Catalysed by branched-chain amino acid aminotransferase: BAT22, BAT21.

Other genes on the map
- GLT1 (92205742): (RefSeq) uncharacterized protein [K00264; EC 1.4.1.14]

This pathway is Biosynthesis of amino acids - Lodderomyces beijingensis.
KEGG pathway lbg01230
Class: Pathway map

Modules complete in this genome
- Valine/isoleucine biosynthesis, pyruvate => valine / 2-oxobutanoate => isoleucine (M00019)
- Serine biosynthesis, glycerate-3P => serine (M00020)
- Shikimate pathway, phosphoenolpyruvate + erythrose-4P => chorismate (M00022)
- Tryptophan biosynthesis, chorismate => tryptophan (M00023)
- Phenylalanine biosynthesis, chorismate => phenylpyruvate => phenylalanine (M00024)
- Tyrosine biosynthesis, chorismate => HPP => tyrosine (M00025)
- Histidine biosynthesis, PRPP => histidine (M00026)
- Ornithine biosynthesis, glutamate => ornithine (M00028)
- Lysine biosynthesis, AAA pathway, 2-oxoglutarate => 2-aminoadipate => lysine (M00030)
- Cysteine biosynthesis, homocysteine + serine => cysteine (M00338)
- Citrate cycle, first carbon oxidation, oxaloacetate => 2-oxoglutarate (M00010)
- Glycolysis, core module involving three-carbon compounds (M00002)
- PRPP biosynthesis, ribose-5P => PRPP (M00005)
- Lysine biosynthesis, 2-oxoglutarate => 2-oxoadipate (M00433)
- Pentose phosphate pathway, non-oxidative phase, fructose-6P => ribose-5P (M00007)
- Proline biosynthesis, glutamate => proline (M00015)
- Methionine biosynthesis, aspartate => homoserine => methionine (M00017)
- Threonine biosynthesis, aspartate => homoserine => threonine (M00018)
- Isoleucine biosynthesis, threonine => 2-oxobutanoate => isoleucine (M00570)
- Leucine biosynthesis, 2-oxoisovalerate => 2-oxoisocaproate (M00432)
- Arginine biosynthesis, ornithine => arginine (M00844)
